Pathway: Nitrogen cycle - Pseudomonas putida F1
KEGG pathway ppf01310
Organism: Pseudomonas putida F1 (Prokaryotes > Bacteria > other Gammaproteobacteria > Pseudomonas)
The steps and any description are KEGG's general ones. This genome's genes are matched to them by orthology.
Class: Pathway map

## Reactions
* Nitrite => Ammonia. Ammonia + 3 NAD+ + 2 H2O <=> Nitrite + 3 NADH + 3 H+ (R00787, EC 1.7.1.15). Catalysed by nitrite reductase (NADH) large subunit: Pput_4015; nitrite reductase (NADH) small subunit: Pput_4014.
